One subsystem of Genome-scale model of Yarrowia lipolytica W29 (yhong075-sketch/iyali26_gem), a genome-scale metabolic model of Yarrowia lipolytica: 34 reactions and 6 genes.

- CoA + ATP + decanoate -> decanoyl-CoA + AMP + diphosphate in the peroxisome. fatty-acid--CoA ligase (decanoate) (EC 6.2.1.3, 6.2.1.2), encoded by YALI1_E19172g [YALI1E19172g]. Rhea 33627, 33628; MetaNetX MNXR190996.
- CoA + ATP + laurate -> lauroyl-CoA + AMP + diphosphate in the peroxisome. fatty-acid--CoA ligase (dodecanoate), encoded by YALI1_E19172g [YALI1E19172g].
- CoA + ATP + palmitate -> palmitoyl-CoA + AMP + diphosphate in the peroxisome. fatty-acid--CoA ligase (hexadecanoate) (EC 6.2.1.3), encoded by YALI1_E19172g [YALI1E19172g]. Rhea 30751, 30752; KEGG R01280; MetaNetX MNXR191008.
- CoA + ATP + octanoate -> octanoyl-CoA + AMP + diphosphate in the peroxisome. fatty-acid--CoA ligase (octanoate) (EC 6.2.1.3, 6.2.1.2, 6.2.1.1), encoded by YALI1_E19172g [YALI1E19172g]. Rhea 33631, 33632; MetaNetX MNXR191037.
- CoA + ATP + myristate -> myristoyl-CoA + AMP + diphosphate in the peroxisome. fatty-acid--CoA ligase (tetradecanoate) (EC 6.2.1.3, 6.2.1.-), encoded by YALI1_E19172g [YALI1E19172g]. Rhea 33619, 33620; MetaNetX MNXR191004.
- lauroyl-CoA + malonyl-CoA -> CoA + CO2 + 3-oxotetradecanoyl-CoA in the endosomal membrane. elongase I (3-oxotetradecanoyl-CoA) (EC 2.3.1.199, 2.3.1.-), encoded by YALI1_B26350g [YALI1B26350g]. Rhea 60140, 60141; MetaNetX MNXR122920.
- H+_p+1 + 3-oxotetradecanoyl-CoA + NADPH -> NADP(+)_C21H28N7O17P3 + (S)-3-hydroxytetradecanoyl-CoA in the endosomal membrane. B-ketoacyl-CoA reductase ((S)-3-hydroxytetradecanoyl-CoA) (EC 1.1.1.330), encoded by COBRAProtein882 [YALI1A06453g].
- (S)-3-hydroxytetradecanoyl-CoA <-> H2O + trans-tetradec-2-enoyl-CoA + 4 H+_p+1 in the endosomal membrane. B-hydroxyacyl-CoA dehydratase (trans-tetradec-2-enoyl-CoA) (EC 4.2.1.74, 4.2.1.134), encoded by YALI1_F15781g [YALI1F15781g]. MetaNetX MNXR163119.
- 5 H+_p+1 + NADPH + trans-tetradec-2-enoyl-CoA -> myristoyl-CoA + NADP(+)_C21H28N7O17P3 in the endosomal membrane. trans-2-enoyl-CoA reductase (n-C14:0CoA) (EC 1.3.1.93), encoded by YALI1_A05116g [YALI1A05116g].
- malonyl-CoA + myristoyl-CoA -> 4 H+_p+1 + CoA + CO2 + 3-oxopalmitoyl-CoA in the endosomal membrane. elongase I (3-oxopalmitoyl-CoA) (EC 2.3.1.199, 2.3.1.-), encoded by YALI1_B26350g [YALI1B26350g].
- 5 H+_p+1 + 3-oxopalmitoyl-CoA + NADPH -> NADP(+)_C21H28N7O17P3 + (S)-3-hydroxypalmitoyl-CoA in the endosomal membrane. B-ketoacyl-CoA reductase ((S)-3-hydroxypalmitoyl-CoA) (EC 1.1.1.330), encoded by COBRAProtein882 [YALI1A06453g].
- (S)-3-hydroxypalmitoyl-CoA <-> H2O + trans-hexadec-2-enoyl-CoA in the endosomal membrane. B-hydroxyacyl-CoA dehydratase (trans-hexadec-2-enoyl-CoA) (EC 4.2.1.74, 4.2.1.134), encoded by YALI1_F15781g [YALI1F15781g].
- H+_p+1 + NADPH + trans-hexadec-2-enoyl-CoA -> palmitoyl-CoA + NADP(+)_C21H28N7O17P3 in the endosomal membrane. trans-2-enoyl-CoA reductase (n-C16:0CoA) (EC 1.3.1.93), encoded by YALI1_A05116g [YALI1A05116g].
- malonyl-CoA + palmitoyl-CoA -> CoA + CO2 + 3-oxooctadecanoyl-CoA in the endosomal membrane. elongase II (3-oxooctadecanoyl-CoA) (EC 2.3.1.199, 2.3.1.-), encoded by YALI1_B26350g [YALI1B26350g]. Rhea 35315, 35316; KEGG R07758; MetaNetX MNXR190458.
- H+_p+1 + 3-oxooctadecanoyl-CoA + NADPH -> NADP(+)_C21H28N7O17P3 + 3-hydroxyoctadecanoyl-CoA in the endosomal membrane. B-ketoacyl-CoA reductase (3-hydroxyoctadecanoyl-CoA) (EC 1.1.1.330), encoded by COBRAProtein882 [YALI1A06453g]. Rhea 35299, 35300; KEGG R07759; MetaNetX MNXR198511.
- 3-hydroxyoctadecanoyl-CoA <-> H2O + trans-octadec-2-enoyl-CoA in the endosomal membrane. B-hydroxyacyl-CoA dehydratase (trans-octadec-2-enoyl-CoA) (EC 4.2.1.74, 4.2.1.134), encoded by YALI1_F15781g [YALI1F15781g]. Rhea 35347, 35348; KEGG R07760; MetaNetX MNXR198513.
- H+_p+1 + NADPH + trans-octadec-2-enoyl-CoA -> stearoyl-CoA + NADP(+)_C21H28N7O17P3 in the endosomal membrane. trans-2-enoyl-CoA reductase (n-C18:0CoA) (EC 1.3.1.93), encoded by YALI1_A05116g [YALI1A05116g].
- malonyl-CoA + stearoyl-CoA -> CoA + CO2 + 3-oxoicosanoyl-CoA in the endosomal membrane. elongase II or III (3-oxoicosanoyl-CoA) (EC 2.3.1.199, 2.3.1.-), encoded by YALI1_B26350g [YALI1B26350g].
- H+_p+1 + 3-oxoicosanoyl-CoA + NADPH -> NADP(+)_C21H28N7O17P3 + 3-hydroxyicosanoyl-CoA in the endosomal membrane. B-ketoacyl-CoA reductase (3-hydroxyicosanoyl-CoA) (EC 1.1.1.330), encoded by COBRAProtein882 [YALI1A06453g].
- 3-hydroxyicosanoyl-CoA <-> H2O + trans-icos-2-enoyl-CoA in the endosomal membrane. B-hydroxyacyl-CoA dehydratase (trans-icos-2-enoyl-CoA) (EC 4.2.1.74, 4.2.1.134), encoded by YALI1_F15781g [YALI1F15781g].
- H+_p+1 + NADPH + trans-icos-2-enoyl-CoA -> icosanoyl-CoA + NADP(+)_C21H28N7O17P3 in the endosomal membrane. trans-2-enoyl-CoA reductase (n-C20:0CoA) (EC 1.3.1.93), encoded by YALI1_A05116g [YALI1A05116g].
- H+_p+1 + malonyl-CoA + icosanoyl-CoA -> CoA + CO2 + 3-oxodocosanoyl-CoA in the endosomal membrane. elongase II or III (3-oxodocosanoyl-CoA) (EC 2.3.1.199, 2.3.1.-), encoded by YALI1_B26350g [YALI1B26350g]. Rhea 35327, 35328; MetaNetX MNXR188750.
- H+_p+1 + 3-oxodocosanoyl-CoA + NADPH -> NADP(+)_C21H28N7O17P3 + 3-hydroxydocosanoyl-CoA in the endosomal membrane. B-ketoacyl-CoA reductase (3-hydroxydocosanoyl-CoA) (EC 1.1.1.330), encoded by COBRAProtein882 [YALI1A06453g]. MetaNetX MNXR153981.
- 3-hydroxydocosanoyl-CoA <-> H2O + trans-docos-2-enoyl-CoA in the endosomal membrane. B-hydroxyacyl-CoA dehydratase (trans-docos-2-enoyl-CoA) (EC 4.2.1.74, 4.2.1.134), encoded by YALI1_F15781g [YALI1F15781g].
- H+_p+1 + NADPH + trans-docos-2-enoyl-CoA -> docosanoyl-CoA + NADP(+)_C21H28N7O17P3 in the endosomal membrane. trans-2-enoyl-CoA reductase (n-C22:0CoA) (EC 1.3.1.93), encoded by YALI1_A05116g [YALI1A05116g]. MetaNetX MNXR156042.
- malonyl-CoA + docosanoyl-CoA -> CoA + CO2 + 3-oxotetracosanoyl-CoA in the endosomal membrane. elongase II or III (3-oxotetracosanoyl-CoA) (EC 2.3.1.199, 2.3.1.-), encoded by YALI1_B26350g [YALI1B26350g]. Rhea 36507, 36508; MetaNetX MNXR146266.
- H+_p+1 + 3-oxotetracosanoyl-CoA + NADPH -> NADP(+)_C21H28N7O17P3 + 3-hydroxytetracosanoyl-CoA in the endosomal membrane. B-ketoacyl-CoA reductase (3-hydroxytetracosanoyl-CoA) (EC 1.1.1.330), encoded by COBRAProtein882 [YALI1A06453g]. MetaNetX MNXR153982.
- 3-hydroxytetracosanoyl-CoA <-> H2O + trans-tetracos-2-enoyl-CoA in the endosomal membrane. B-hydroxyacyl-CoA dehydratase (trans-tetracos-2-enoyl-CoA) (EC 4.2.1.74, 4.2.1.134), encoded by YALI1_F15781g [YALI1F15781g].
- H+_p+1 + NADPH + trans-tetracos-2-enoyl-CoA -> tetracosanoyl-CoA + NADP(+)_C21H28N7O17P3 in the endosomal membrane. trans-2-enoyl-CoA reductase (n-C24:0CoA) (EC 1.3.1.93), encoded by YALI1_A05116g [YALI1A05116g]. Rhea 39203, 39204; MetaNetX MNXR103461.
- malonyl-CoA + tetracosanoyl-CoA -> CoA + CO2 + 3-oxohexacosanoyl-CoA in the endosomal membrane. elongase III (3-oxohexacosanoyl-CoA) (EC 2.3.1.199, 2.3.1.-), encoded by YALI1_B26350g [YALI1B26350g]. Rhea 36515, 36516; MetaNetX MNXR189283.
- H+_p+1 + 3-oxohexacosanoyl-CoA + NADPH -> NADP(+)_C21H28N7O17P3 + (S)-3-hydroxyhexacosanoyl-CoA in the endosomal membrane. B-ketoacyl-CoA reductase ((S)-3-hydroxyhexacosanoyl-CoA) (EC 1.1.1.330), encoded by COBRAProtein882 [YALI1A06453g]. Rhea 39207, 39208; MetaNetX MNXR189285.
- (S)-3-hydroxyhexacosanoyl-CoA <-> H2O + trans-hexacos-2-enoyl-CoA in the endosomal membrane. B-hydroxyacyl-CoA dehydratase (trans-hexacos-2-enoyl-CoA) (EC 4.2.1.74, 4.2.1.134), encoded by YALI1_F15781g [YALI1F15781g]. MetaNetX MNXR153429.
- H+_p+1 + NADPH + trans-hexacos-2-enoyl-CoA -> NADP(+)_C21H28N7O17P3 + hexacosanoyl-CoA in the endosomal membrane. trans-2-enoyl-CoA reductase (n-C26:0CoA) (EC 1.3.1.93), encoded by YALI1_A05116g [YALI1A05116g].
- oleoyl-CoA + oxygen + NADH -> 2 H2O + NAD + linoleoyl-CoA in the endosomal membrane. oleoyl-CoA desaturase (n-C18:1CoA - n-C18:2CoA), ER membrane (EC 1.14.19.1), encoded by YALI1_C07638g [YALI1C07638g]. MetaNetX MNXR131588.

Genes: YALI1_E19172g, YALI1_B26350g, COBRAProtein882, YALI1_F15781g, YALI1_A05116g, YALI1_C07638g

Subsystem: Fatty acid elongation